One subsystem of model (Naufal-Alif28/KPN_GENRE), a genome-scale metabolic model of Klebsiella pneumoniae subsp. pneumoniae MGH 78578: 10 reactions and 12 genes.
The model file names no subsystems; reactions are grouped by the subsystem or pathway that their identifiers have in BiGG, VMH, KEGG or MetaCyc, so a group may be only a fragment of its pathway.

- FAD + Octanoyl-CoA (n-C8:0CoA) -> FADH2 + Trans-Oct-2-enoyl-CoA in the cytosol. Acyl-CoA dehydrogenase (octanoyl-CoA) (EC 1.3.99.3, 1.3.99.-, 1.3.3.6, 1.3.8.8, 1.3.8.7), encoded by fadE.
- FAD + Palmitoyl-CoA (n-C16:0CoA) -> FADH2 + Trans-Hexadec-2-enoyl-CoA in the cytosol. Acyl-CoA dehydrogenase (hexadecanoyl-CoA) (EC 1.3.99.3, 1.3.8.9, 1.3.99.-, 1.3.3.6, 1.3.8.8, 1.3.8.7), encoded by fadE. Closed in the default model.
- (S)-3-Hydroxyoctanoyl-CoA -> H2O + Trans-Oct-2-enoyl-CoA in the cytosol. 3-hydroxyacyl-CoA dehydratase (3-hydroxyoctanoyl-CoA) (EC 4.2.1.17, 4.2.1.74), encoded by yfcX or fadB. Closed in the default model.
- (S)-3-Hydroxyoctanoyl-CoA + NAD+ -> 3-Oxooctanoyl-CoA + H+ + NADH in the cytosol. 3-hydroxyacyl-CoA dehydrogenase (3-oxooctanoyl-CoA) (EC 1.1.1.35, 1.1.1.211), encoded by fadB or yfcX. Closed in the default model.
- 3-Oxooctanoyl-CoA + CoA -> Acetyl-CoA + Hexanoyl-CoA (n-C6:0CoA) in the cytosol. 3-ketoacyl-CoA thiolase, encoded by fadA or yfcY. Closed in the default model.
- Acetyl-CoA + ATP C10H12N5O13P3 + Bicarbonate -> ADP C10H12N5O10P2 + H+ + Malonyl CoA C24H33N7O19P3S + Phosphate in the cytosol. Acetyl-CoA carboxylase (EC 6.4.1.2), encoded by accD and accC and accA and accB.
- Acyl carrier protein + Malonyl CoA C24H33N7O19P3S -> CoA + Malonyl-[acyl-carrier protein] in the cytosol. Malonyl-CoA-ACP transacylase (EC 2.3.1.85, 2.3.1.86, 2.3.1.0, 2.3.1.39, 2.3.1.-), encoded by acpP and fabD.
- Acetyl-CoA + H+ + Malonyl-[acyl-carrier protein] -> Acetoacetyl-ACP + CO2 + CoA in the cytosol. Beta-ketoacyl-ACP synthase (2) (EC 2.3.1.180), encoded by fabH.
- FAD + Hexanoyl-CoA (n-C6:0CoA) -> FADH2 + Trans-Hex-2-enoyl-CoA in the cytosol. Acyl-CoA dehydrogenase (hexanoyl-CoA) (EC 1.3.99.3), encoded by fadE. Closed in the default model.
- Hexadecenoyl-CoA (n-C16:1CoA) -> Trans-Hexadec-2-enoyl-CoA in the cytosol. 3-cis-2-trans-enoyl-CoA isomerase (EC 5.3.3.8), encoded by fadB. Closed in the default model.

Subsystem: Membrane Lipid Metabolism